One subsystem of AGORA2 Streptococcus pneumoniae GA62681, a genome-scale metabolic model of Streptococcus pneumoniae GA62681, version 2.01: 23 reactions and 17 genes.

reaction | equation | compartment | EC | gene rule | PMID
4-amino-4-deoxychorismate synthase | chorismate + L-glutamine → 4-amino-4-deoxychorismate + L-glutamate | cytosol | 2.6.1.85 | 1131629.3.1750_21.peg or 1131629.3.619_22.peg | -
4-aminobenzoate synthase | 4-amino-4-deoxychorismate → 4-Aminobenzoate + H+ + Pyruvate | cytosol | 4.1.3.38 | 1131629.3.619_22.peg | -
dihydropteroate synthase | 2-Amino-4-hydroxy-6-hydroxymethyl-7,8-dihydropteridine + 4-Aminobenzoate → Dihydropteroate + H2O | cytosol | 2.5.1.15 | CN36_RS04760 | -
dihydrofolate synthase | ATP + Dihydropteroate + L-glutamate → ADP + 7,8-Dihydrofolate + H+ + phosphate | cytosol | 6.3.2.12 | 1131629.3.185_11_19.peg or 1131629.3.276_11_19.peg | -
dihydrofolate reductase | 7,8-Dihydrofolate + NADP+ ⇌ Folate + NADPH | cytosol | 1.5.1.3 | CN36_RS10390 | -
Dihydrofolate Reductase | 7,8-Dihydrofolate + H+ + NADPH ⇌ NADP+ + 5,6,7,8-Tetrahydrofolate | cytosol | 1.5.1.3 | 1131629.3.1500_12.peg | -
TetrahydrofolateL-glutamate gamma-ligase (ADP-forming) | ATP + L-glutamate + 5,6,7,8-Tetrahydrofolate → ADP + H+ + phosphate + Tetrahydrofolyl-[Glu](2) | cytosol | 6.3.2.17 | 1131629.3.185_11_19.peg or 1131629.3.276_11_19.peg | -
Formate-Tetrahydrofolate Ligase | ATP + Formate + 5,6,7,8-Tetrahydrofolate → 10-Formyltetrahydrofolate + ADP + phosphate | cytosol | 6.3.2.17 | CN36_RS08850 | -
Folylpolyglutamate Synthetase (10Fthf) | 10-Formyltetrahydrofolate + ATP + 4 L-glutamate → 10-formyltetrahydrofolate-[Glu](5) + ADP + 3 H2O + H+ + phosphate | cytosol | 6.3.2.17 | (CN36_RS04765 or CN36_RS04325) and (CN36_RS04325 or CN36_RS04765) | -
Methenyltetrahydrofolate Cyclohydrolase | H2O + 5,10-Methenyltetrahydrofolate ⇌ 10-Formyltetrahydrofolate + H+ | cytosol | 3.5.4.9 | CN36_RS08850 or (CN36_RS07035 and CN36_RS07035) | -
dihydropteroate synthase | 2-Amino-4-hydroxy-6-hydroxymethyl-7,8-dihydropteridine diphosphate + 4-Aminobenzoate → Dihydropteroate + Diphosphate | cytosol | 2.5.1.15 | 1131629.3.275.peg | -
Meso-diaminopimelate D-dehydrogenase | meso-2,6-Diaminoheptanedioate + H2O + NADP+ ⇌ H+ + L-2-Amino-6-oxopimelate + NADPH + Ammonium | cytosol | 1.4.1.16 | 1131629.3.1903.peg | -
Dihydroneopterin triphosphate pyrophosphatase | 7,8-dihydroneopterin 3-triphosphate(4-) + H2O → Dihydroneopterin monophosphate + H+ + Diphosphate | cytosol | 3.6.1.- | - | -
Dihydroneopterin monophosphate dephosphorylase | Dihydroneopterin monophosphate + H2O → Dihydroneopterin + phosphate | cytosol | 3.6.1.- | - | -
dihydroneopterin aldolase | Dihydroneopterin → 2-Amino-4-hydroxy-6-hydroxymethyl-7,8-dihydropteridine + glycolaldehyde | cytosol | 4.1.2.25 | 1131629.3.278_7.peg | -
2-amino-4-hydroxy-6-hydroxymethyldihydropteridine diphosphokinase | 2-Amino-4-hydroxy-6-hydroxymethyl-7,8-dihydropteridine + ATP → 2-Amino-4-hydroxy-6-hydroxymethyl-7,8-dihydropteridine diphosphate + AMP + H+ | cytosol | 2.7.6.3 | 1131629.3.278_7.peg | -
5-Formethyltetrahydrofolate Cyclo-Ligase | 5-formyltetrahydrofolate(2-) + ATP → ADP + 5,10-Methenyltetrahydrofolate + phosphate | cytosol | 6.3.3.2 | CN36_RS13125 | -
Methylenetetrahydrofolate Dehydrogenase (NADP) | 5,10-Methylenetetrahydrofolate + NADP+ ⇌ 5,10-Methenyltetrahydrofolate + NADPH | cytosol | 1.5.1.5 | CN36_RS07035 and CN36_RS07035 | -
methylenetetrahydrofolate reductase NADPH2 | 5-Methyltetrahydrofolate + NADP+ ⇌ 2 H+ + 5,10-Methylenetetrahydrofolate + NADPH | cytosol | 1.5.1.20 | CN36_RS05995 | -
GTP 7, 8-8, 9-Dihydrolase | GTP + H2O → Formamidopyrimidine nucleoside triphosphate | cytosol | 3.5.4.16 | CN36_RS04770 | -
Formamidopyrimidine Nucleoside Triphosphate 7, 8-8, 9-Dihydrolase | Formamidopyrimidine nucleoside triphosphate + H2O → 2,5-Diaminopyrimidine nucleoside triphosphate + Formate + H+ | cytosol | 3.5.4.16 | CN36_RS04770 | -
GTP 7, 8-8, 9-Dihydrolase | 2,5-Diaminopyrimidine nucleoside triphosphate → 2,5-Diamino-6-(5-triphosphoryl-3,4-trihydroxy-2-oxopentyl)- amino-4-oxopyrimidine | cytosol | 3.5.4.16 | CN36_RS04770 | -
2-Amino-4-Hydroxy-6- (Erythro-1, 2, 3-Trihydroxypropyl) Dihydropteridine Triphosphate 7, 8-8, 9-Dihydrolase | 7,8-dihydroneopterin 3-triphosphate(4-) + H2O → 2,5-Diamino-6-(5-triphosphoryl-3,4-trihydroxy-2-oxopentyl)- amino-4-oxopyrimidine | cytosol | 3.5.4.16 | CN36_RS04770 | -

Genes: 1131629.3.619_22.peg, 1131629.3.1750_21.peg, 1131629.3.1903.peg, CN36_RS10390, 1131629.3.1500_12.peg, 1131629.3.185_11_19.peg, 1131629.3.276_11_19.peg, 1131629.3.278_7.peg, CN36_RS04760, 1131629.3.275.peg, CN36_RS04765, CN36_RS04325, CN36_RS13125, CN36_RS08850, CN36_RS05995, CN36_RS07035, CN36_RS04770

Subsystem: Folate metabolism